One subsystem of modelXML (gzelixir/AlgorithmMarket), a genome-scale metabolic model of an organism or community that the file does not name: 3 reactions and 3 genes.

1. dihydroxy-acid dehydratase (2,3-dihydroxy-3-methylbutanoate), EC 4.2.1.9
   (R)-2,3-Dihydroxy-3-methylbutanoate → H2O + 3-Methyl-2-oxobutanoate  (cytoplasm)
   Genes: A0652

2. Dihydroxy-acid dehydratase (2,3-dihydroxy-3-methylpentanoate), EC 4.2.1.9
   (R)-2,3-Dihydroxy-3-methylpentanoate → H2O + (S)-3-Methyl-2-oxopentanoate  (cytoplasm)
   Genes: A0652

3. threonine synthase, EC 4.2.3.1
   H2O + O-Phospho-L-homoserine → Phosphate + L-Threonine  (cytoplasm)
   Genes: A1402 or A0286

Genes: A0652, A1402, A0286

Subsystem: Amino acid metabolism and Metabolism of cofactors and vitamins